Pathway: Teichoic acid biosynthesis - Pantoea vagans FDAARGOS_160
KEGG pathway pagg00552
Organism: Pantoea vagans FDAARGOS_160 (Prokaryotes > Bacteria > Enterobacteria > Pantoea)
Genes are placed on KEGG's reference pathway by orthology. The organism may not use every step.
Class: Metabolism > Glycan biosynthesis and metabolism

[Reactions]
- di-trans,poly-cis-Undecaprenyl diphosphate => di-trans,poly-cis-Undecaprenyl phosphate. di-trans,poly-cis-Undecaprenyl diphosphate + H2O <=> di-trans,poly-cis-Undecaprenyl phosphate + Orthophosphate (R05627, EC 3.6.1.27). Catalysed by undecaprenyl-diphosphatase: AL522_20455; undecaprenyl-diphosphatase: AL522_10735.
- UDP-N-acetyl-D-glucosamine + di-trans,poly-cis-Undecaprenyl phosphate => N-Acetyl-alpha-D-glucosaminyl-diphospho-ditrans,octacis-undecaprenol. UDP-N-acetyl-D-glucosamine + di-trans,poly-cis-Undecaprenyl phosphate <=> N-Acetyl-alpha-D-glucosaminyl-diphospho-ditrans,octacis-undecaprenol + UMP (R12859, EC 2.7.8.33). Catalysed by UDP-GlcNAc:undecaprenyl-phosphate/decaprenyl-phosphate GlcNAc-1-phosphate transferase: AL522_05045.
